Nucleotide interconversion in Escherichia coli NA114
Subsystem of AGORA2 Escherichia coli NA114, a genome-scale metabolic model of Escherichia coli NA114, version 2.01. It holds 86 reactions and 75 genes.

1. 2,3-Cyclic UMP 3-nucleotidohydrolase, EC 3.1.4.16
   2,3-cyclic UMP(1-) + Water -> 3-UMP(2-) + proton  (cytosol)
   Genes: ECNA114_RS16550

2. 2,3-Cyclic CMP 3-nucleotidohydrolase, EC 3.1.4.16
   2,3-Cyclic CMP + Water -> 3-cmp + proton  (cytosol)
   Genes: ECNA114_RS16550

3. 2,3-Cyclic AMP 3-nucleotidohydrolase, EC 3.1.4.16
   2,3-Cyclic AMP + Water -> 3-AMP(2-) + proton  (cytosol)
   Genes: ECNA114_RS16550

4. 2,3-Cyclic GMP 3-nucleotidohydrolase, EC 3.1.4.16
   2,3-Cyclic GMP + Water -> 3-GMP + proton  (cytosol)
   Genes: ECNA114_RS16550

5. Adenylate Kinase, EC 2.7.4.3
   AMP + ATP <-> 2 ADP  (cytosol)
   Genes: 1033813.3.455_17.peg

6. Adentylate Kinase (GTP), EC 2.7.4.10, 2.7.4.4
   AMP + GTP <-> ADP + GDP  (cytosol)
   Genes: 1033813.3.455_17.peg

7. Adenylate Cyclase, EC 4.6.1.1
   ATP -> 3,5-cyclic AMP(1-) + Diphosphate  (cytosol)
   Genes: (ECNA114_RS19165 or ECNA114_RS22225 or WP_000281682.1) or (ECNA114_RS19165 or WP_000281682.1 or ECNA114_RS22225)

8. 3, 5-Cyclic-Nucleotide Phosphodiesterase, EC 3.1.4.17, 3.1.4.53
   3,5-cyclic AMP(1-) + Water -> AMP + proton  (cytosol)
   Genes: ECNA114_RS26490 or ECNA114_RS19290

9. ADPribose Diphosphatase, EC 3.6.1.13
   ADPribose + Water -> AMP + 2 proton + alpha-D-Ribose 5-phosphate  (cytosol)
   Genes: ECNA114_RS19280 or WP_000917117.1

10. AMP nucleosidase, EC 3.2.2.4
   AMP + Water -> Adenine + alpha-D-Ribose 5-phosphate  (cytosol)
   Genes: WP_001060231.1 or ECNA114_RS22880

11. adenine deaminase, EC 3.5.4.2
   Adenine + Water + proton -> Hypoxanthine + Ammonium  (cytosol)
   Genes: WP_001065681.1 or ECNA114_RS10220

12. hypoxanthine dehydrogenase, EC 1.17.1.4
   Water + Hypoxanthine + Nicotinamide adenine dinucleotide -> proton + Nicotinamide adenine dinucleotide - reduced + Xanthine  (cytosol)
   Genes: ECNA114_RS18595 or ECNA114_RS18590 or ECNA114_RS18585

13. Purine-Nucleoside Phosphorylase (Xanthosine), EC 2.4.2.-, 2.4.2.1
   hydrogenphosphate + xanthosine <-> alpha-D-Ribose 1-phosphate + Xanthine  (cytosol)
   Genes: ECNA114_RS06925 or ECNA114_RS11305 or (WP_000283881.1 or WP_000224879.1)

14. Purine-Nucleoside Phosphorylase (Adenosine), EC 2.4.2.1
   Adenosine + hydrogenphosphate <-> Adenine + alpha-D-Ribose 1-phosphate  (cytosol)
   Genes: ECNA114_RS06925 or ECNA114_RS11305 or (WP_000283881.1 or WP_000224879.1)

15. Ap4A hydrolase, EC 3.6.1.41
   P(1),P(4)-bis(5-adenosyl) tetraphosphate(4-) + Water -> 2 ADP + 2 proton  (cytosol)
   Genes: ECNA114_RS07305

16. 3, 5-Bisphosphate Nucleotidase, EC 3.1.3.7, 3.1.3.97
   Water + adenosine 3,5-bismonophosphate(4-) -> AMP + hydrogenphosphate  (cytosol)
   Genes: ECNA114_RS16545

17. 3,5-Cyclic-nucleotide 5-nucleotidohydrolase
   3,5-Cyclic nucleotide + Water <-> Nucleoside 5-phosphate  (cytosol)
   Genes: ECNA114_RS26490 or ECNA114_RS19290

18. ATPcytidine 5-Phosphotransferase, EC 2.7.1.213, 2.7.1.48
   ATP + Cytidine -> ADP + CMP + proton  (cytosol)
   Genes: ECNA114_RS15600 or WP_001295424.1 or (ECNA114_RS13070 or WP_001296331.1)

19. cytidine kinase (GTP), EC 2.7.1.213, 2.7.1.48
   Cytidine + GTP -> CMP + GDP + proton  (cytosol)
   Genes: ECNA114_RS15600 or WP_001295424.1 or (ECNA114_RS13070 or WP_001296331.1)

20. Cytidylate Kinase (CMP), EC 2.7.4.14, 2.7.4.25
   ATP + CMP <-> ADP + CDP  (cytosol)
   Genes: WP_000125016.1 or ECNA114_RS08510

21. adenylate kinase (CTP)
   AMP + CTP <-> ADP + CDP  (cytosol)
   Genes: 1033813.3.455_17.peg

22. Nucleoside-Diphosphate Kinase (ATP:CDP), EC 2.7.4.6
   ATP + CDP <-> ADP + CTP  (cytosol)
   Genes: ECNA114_RS11795 or WP_000963841.1

23. dCTP deaminase, EC 3.5.4.13
   CTP + Water + proton -> Ammonium + UTP  (cytosol)
   Genes: ECNA114_RS15595 or WP_001234767.1

24. CTP Synthase (NH3), EC 6.3.4.2
   ATP + Ammonium + UTP -> ADP + CTP + 2 proton + hydrogenphosphate  (cytosol)
   Genes: ECNA114_RS12960 or (WP_000207680.1 or ECNA114_RS19985)

25. ribonucleoside-triphosphate reductase (CTP), EC 1.17.4.2
   CTP + Reduced thioredoxin -> dCTP + Water + Oxidized thioredoxin  (cytosol)
   Genes: ECNA114_RS16435

26. adenylate kinase (dCTP)
   AMP + dCTP <-> ADP + dCDP  (cytosol)
   Genes: 1033813.3.455_17.peg

27. Cytidylate Kinase (dCMP), EC 2.7.4.13, 2.7.4.14, 2.7.4.25
   ATP + dCMP <-> ADP + dCDP  (cytosol)
   Genes: ECNA114_RS08510 or WP_000125016.1

28. Nucleoside-Diphosphate Kinase (ATP:dCDP), EC 2.7.4.6
   ATP + dCDP <-> ADP + dCTP  (cytosol)
   Genes: ECNA114_RS11795 or WP_000963841.1

29. dCTP deaminase, EC 3.5.4.13
   dCTP + Water + proton -> dUTP + Ammonium  (cytosol)
   Genes: WP_001234767.1 or ECNA114_RS15595

30. adenylate kinase (dUTP)
   AMP + dUTP <-> ADP + dUDP  (cytosol)
   Genes: 1033813.3.455_17.peg

31. Nucleoside-Diphosphate Kinase (ATP:dUDP), EC 2.7.4.6
   ATP + dUDP <-> ADP + dUTP  (cytosol)
   Genes: ECNA114_RS11795 or WP_000963841.1

32. ATP:dUMP Phosphotransferase, EC 3.2.1.18
   ATP + dUMP <-> ADP + dUDP  (cytosol)
   Genes: ECNA114_RS17750 or ECNA114_RS10375 or WP_001295237.1

33. UTPcytidine 5-phosphotransferase, EC 2.7.1.48
   Cytidine + UTP -> CMP + proton + UDP  (cytosol)
   Genes: ECNA114_RS15600 or WP_001295424.1 or (WP_001296331.1 or ECNA114_RS13070)

34. Nucleoside-Diphosphate Kinase (ATP:UDP), EC 2.7.4.6
   ATP + UDP <-> ADP + UTP  (cytosol)
   Genes: 1033813.3.2614_16.peg

35. ribonucleoside-triphosphate reductase (UTP), EC 1.17.4.2
   Reduced thioredoxin + UTP -> dUTP + Water + Oxidized thioredoxin  (cytosol)
   Genes: ECNA114_RS16435

36. Uridine triphosphate:AMP phosphotransferase, EC 2.7.4.10
   AMP + UTP <-> ADP + UDP  (cytosol)
   Genes: 1033813.3.455_17.peg

37. Ribonucleoside-Diphosphate Reductase (CDP), EC 1.17.4.1
   CDP + Reduced thioredoxin -> dCDP + Water + Oxidized thioredoxin  (cytosol)
   Genes: ECNA114_RS13630 or (ECNA114_RS12390 and ECNA114_RS12395 and ECNA114_RS12385) or ECNA114_RS13625

38. Deoxyguanylate Kinase (dGMP:ATP), EC 2.7.4.12, 2.7.4.13, 2.7.4.8
   ATP + dGMP <-> ADP + dGDP  (cytosol)
   Genes: (ECNA114_RS17750 or WP_001295237.1 or ECNA114_RS10375) or (WP_001295237.1 or ECNA114_RS10375 or ECNA114_RS17750)

39. adenylate kinase (dGTP)
   AMP + dGTP <-> ADP + dGDP  (cytosol)
   Genes: 1033813.3.455_17.peg

40. Nucleoside-Diphosphate Kinase (ATP:dGDP), EC 2.7.4.6
   ATP + dGDP <-> ADP + dGTP  (cytosol)
   Genes: ECNA114_RS11795 or WP_000963841.1

41. Nucleoside triphosphate tripolyhydrolase, EC 3.1.5.1
   dGTP + Water -> Deoxyguanosine + triphosphate(5-)  (cytosol)
   Genes: WP_000057107.1

42. adenylate kinase (Inorganic triphosphate), EC 2.7.4.3
   AMP + triphosphate(5-) <-> ADP + Diphosphate  (cytosol)
   Genes: WP_001220233.1 or ECNA114_RS02210

43. Deoxyuridine Kinase (ATP:Deoxyuridine), EC 2.7.1.145, 2.7.1.21
   ATP + Deoxyuridine -> ADP + dUMP + proton  (cytosol)
   Genes: (ECNA114_RS21365 or WP_000068069.1) or WP_001173651.1

44. Thymidylate Synthase, EC 2.1.1.45
   dUMP + 5,10-Methylenetetrahydrofolate -> 7,8-Dihydrofolate + dTMP  (cytosol)
   Genes: 1033813.3.2906_20.peg

45. DTMP Kinase, EC 2.7.4.12, 2.7.4.13, 2.7.4.9
   ATP + dTMP -> ADP + dTDP  (cytosol)
   Genes: WP_001257002.1 or ECNA114_RS09415

46. adenylate kinase (dTTP)
   AMP + dTTP <-> ADP + dTDP  (cytosol)
   Genes: 1033813.3.455_17.peg

47. Nucleoside-Diphosphate Kinase (ATP:dTDP), EC 2.7.4.6
   ATP + dTDP <-> ADP + dTTP  (cytosol)
   Genes: ECNA114_RS11795 or WP_000963841.1

48. Deoxyuridine Phosphorylase, EC 2.4.2.1, 2.4.2.2, 2.4.2.3, 2.4.2.4
   Deoxyuridine + hydrogenphosphate <-> 2-Deoxy-D-ribose 1-phosphate + uracil  (cytosol)
   Genes: ECNA114_RS06925 or (WP_000283881.1 or WP_000224879.1)

49. guanosine-5-triphosphate,3-diphosphate diphosphatase, EC 3.6.1.40
   Guanosine 3-diphosphate 5-triphosphate + Water -> proton + hydrogenphosphate + Guanosine 3,5-bis(diphosphate)  (cytosol)
   Genes: WP_001296590.1 or ECNA114_RS22065

50. guanosine-3,5-bis(diphosphate) 3-diphosphatase, EC 3.1.7.2
   Water + Guanosine 3,5-bis(diphosphate) -> GDP + Diphosphate  (cytosol)
   Genes: ECNA114_RS10365 or ECNA114_RS12970

51. Inosine hydrolase, EC 3.2.2.8
   Water + Inosine -> Hypoxanthine + D-ribose  (cytosol)
   Genes: ECNA114_RS16095 or ECNA114_RS07180

52. Nucleoside-Diphosphate Kinase (ATP:GDP), EC 2.7.4.6
   ATP + GDP <-> ADP + GTP  (cytosol)
   Genes: ECNA114_RS11795 or WP_000963841.1

53. Nucleoside-Diphosphate Kinase (ATP:DIDP), EC 2.7.4.6
   ATP + dIDP <-> ADP + dITP(4-)  (cytosol)
   Genes: WP_000963841.1

54. ATP:nucleoside-phosphate phosphotransferase
   ATP + Nucleoside phosphate <-> ADP + Nucleoside diphosphate  (cytosol)
   Genes: ECNA114_RS17750 or WP_001295237.1 or ECNA114_RS10375

55. 5-Nucleotidase (dAMP), EC 3.1.3.5, 3.1.3.89
   dAMP(2-) + Water -> 2-deoxyadenosine + hydrogenphosphate  (cytosol)
   Genes: ECNA114_RS02175 or ECNA114_RS24050

56. Deoxyadenosine Deaminase, EC 3.5.4.4
   2-deoxyadenosine + Water + proton -> Deoxyinosine + Ammonium  (cytosol)
   Genes: ECNA114_RS04125 or WP_000567530.1

57. 5-Nucleotidase (AMP), EC 3.1.3.5
   AMP + Water -> Adenosine + hydrogenphosphate  (cytosol)
   Genes: ECNA114_RS02175 or ECNA114_RS24050

58. Adenosine Kinase, EC 2.7.1.20, 2.7.1.74
   Adenosine + ATP -> ADP + AMP + proton  (cytosol)
   Genes: WP_001269520.1 or ECNA114_RS07600

59. 5-Nucleotidase (dGMP), EC 3.1.3.5, 3.1.3.89
   dGMP + Water -> Deoxyguanosine + hydrogenphosphate  (cytosol)
   Genes: ECNA114_RS24050 or ECNA114_RS02175

60. 3, 5-Cyclic-Nucleotide Phosphodiesterase, EC 3.1.4.17, 3.1.4.35
   3,5-cyclic GMP(1-) + Water -> GMP + proton  (cytosol)
   Genes: ECNA114_RS19290 or ECNA114_RS26490

61. Guanylate Kinase (GMP:ATP), EC 2.7.4.8
   ATP + GMP <-> ADP + GDP  (cytosol)
   Genes: (WP_001295237.1 or ECNA114_RS10375 or ECNA114_RS17750) or (ECNA114_RS17750 or WP_001295237.1 or ECNA114_RS10375)

62. guanylate kinase (GMPdATP), EC 2.7.4.8
   dATP + GMP <-> dADP + GDP  (cytosol)
   Genes: ECNA114_RS10375 or WP_001295237.1 or ECNA114_RS17750

63. adenylate kinase (dATP)
   AMP + dATP <-> ADP + dADP  (cytosol)
   Genes: 1033813.3.455_17.peg

64. Nucleoside-Diphosphate Kinase (ATP:dADP), EC 2.7.4.6
   ATP + dADP <-> ADP + dATP  (cytosol)
   Genes: ECNA114_RS11795 or WP_000963841.1

65. ATP:AMP Phosphotransferase Ec:2.7.4.11
   ATP + dAMP(2-) <-> ADP + dADP  (cytosol)
   Genes: ECNA114_RS02210 or WP_001220233.1

66. GMP Reductase, EC 1.7.1.7
   GMP + 2 proton + Nicotinamide adenine dinucleotide phosphate - reduced -> IMP + Nicotinamide adenine dinucleotide phosphate + Ammonium  (cytosol)
   Genes: 1033813.3.97.peg

67. Adenylosuccinate Synthase, EC 6.3.4.4
   L-aspartate + GTP + IMP -> N6-(1,2-Dicarboxyethyl)-AMP + GDP + 2 proton + hydrogenphosphate  (cytosol)
   Genes: 1033813.3.4435.peg

68. IMP Dehydrogenase, EC 1.1.1.205
   Water + IMP + Nicotinamide adenine dinucleotide -> proton + Nicotinamide adenine dinucleotide - reduced + Xanthosine 5-phosphate  (cytosol)
   Genes: 1033813.3.2600_19.peg

69. GMP Synthase, EC 6.3.5.2
   ATP + L-glutamine + Water + Xanthosine 5-phosphate -> AMP + L-glutamate + GMP + 2 proton + Diphosphate  (cytosol)
   Genes: 1033813.3.2601_17.peg

70. 5-Nucleotidase (GMP), EC 3.1.3.5
   GMP + Water -> Guanosine + hydrogenphosphate  (cytosol)
   Genes: ECNA114_RS02175 or ECNA114_RS24050

71. Guanosine ribohydrolase, EC 3.2.2.1
   Guanosine + Water -> Guanine + D-ribose  (cytosol)
   Genes: ECNA114_RS16095 or ECNA114_RS07180

72. guanosine kinase, EC 2.7.1.73
   ATP + Guanosine -> ADP + GMP + proton  (cytosol)
   Genes: ECNA114_RS02195

73. Guanosine Aminohydrolase, EC 3.5.4.15
   Guanosine + Water + proton <-> Ammonium + xanthosine  (cytosol)
   Genes: ECNA114_RS15390

74. Xanthosine hydrolase, EC 3.2.2.8
   Water + xanthosine -> D-ribose + Xanthine  (cytosol)
   Genes: ECNA114_RS07180 or ECNA114_RS16095

75. 5-Nucleotidase (XMP), EC 3.1.3.5
   Water + Xanthosine 5-phosphate -> hydrogenphosphate + xanthosine  (cytosol)
   Genes: ECNA114_RS24050 or ECNA114_RS02175

76. Ribonucleoside-Diphosphate Reductase (ADP), EC 1.17.4.1
   ADP + Reduced thioredoxin -> dADP + Water + Oxidized thioredoxin  (cytosol)
   Genes: ECNA114_RS13630 or (ECNA114_RS12395 and ECNA114_RS12385 and ECNA114_RS12390) or ECNA114_RS13625

77. Ribonucleoside-Diphosphate Reductase (GDP), EC 1.17.4.1
   GDP + Reduced thioredoxin -> dGDP + Water + Oxidized thioredoxin  (cytosol)
   Genes: ECNA114_RS13630 or (ECNA114_RS12390 and ECNA114_RS12385 and ECNA114_RS12395) or ECNA114_RS13625

78. Ribonucleoside-Diphosphate Reductase (UDP), EC 1.17.4.1
   Reduced thioredoxin + UDP -> dUDP + Water + Oxidized thioredoxin  (cytosol)
   Genes: ECNA114_RS13630 or (ECNA114_RS12395 and ECNA114_RS12385 and ECNA114_RS12390) or ECNA114_RS13625

79. ribonucleoside-triphosphate reductase (ATP), EC 1.17.4.2
   ATP + Reduced thioredoxin -> dATP + Water + Oxidized thioredoxin  (cytosol)
   Genes: ECNA114_RS16435

80. ribonucleoside-triphosphate reductase (GTP), EC 1.17.4.2
   GTP + Reduced thioredoxin -> dGTP + Water + Oxidized thioredoxin  (cytosol)
   Genes: ECNA114_RS16435

81. Sulfate Adenylyltransferase, EC 2.7.7.4
   ATP + proton + sulfate -> 5-adenylyl sulfate(2-) + Diphosphate  (cytosol)
   Genes: 1033813.3.2809_9.peg or 1033813.3.2810_10.peg

82. Adenylyl-Sulfate Kinase, EC 2.7.1.25
   5-adenylyl sulfate(2-) + ATP -> ADP + proton + Phosphoadenosine phosphosulfate  (cytosol)
   Genes: 1033813.3.2808.peg

83. Thymidine Kinase (ATP:Thymidine), EC 2.7.1.145, 2.7.1.21
   ATP + Thymidine -> ADP + dTMP + proton  (cytosol)
   Genes: (ECNA114_RS21365 or WP_000068069.1) or WP_001173651.1

84. UMP Kinase, EC 2.7.4.14, 2.7.4.22, 2.7.4.4
   ATP + UMP <-> ADP + UDP  (cytosol)
   Genes: (WP_001220233.1 or ECNA114_RS02210) or (ECNA114_RS17750 or WP_001295237.1 or ECNA114_RS10375)

85. ITPcytidine 5-phosphotransferase, EC 2.7.4.14
   Cytidine + ITP(3-) -> CMP + proton + IDP(3-)  (cytosol)
   Genes: (ECNA114_RS08510 or WP_000125016.1) or (ECNA114_RS13070 or WP_001296331.1)

86. Nucleoside-Diphosphate Kinase (ATP:IDP), EC 2.7.4.6
   ATP + IDP(3-) <-> ADP + ITP(3-)  (cytosol)
   Genes: ECNA114_RS11795 or WP_000963841.1